1262886.0 (lanl/friendlyNets): Alanine, aspartate and glutamate metabolism
Organism: Eubacterium sp. CAG:251
12 reactions and 18 genes.
The model file names no subsystems; reactions are grouped by the subsystem or pathway that their identifiers have in BiGG, VMH, KEGG or MetaCyc, so a group may be only a fragment of its pathway.

- O2 + H2O + L-Aspartate → NH3 + H2O2 + Oxaloacetate in the cytosol. L-Aspartic acid:oxygen oxidoreductase (deaminating) (EC 1.4.3.16, 1.4.3.2), encoded by CDC32380.1.
- 2-Oxoglutarate + L-Aspartate ⇌ L-Glutamate + Oxaloacetate in the cytosol. L-Aspartate:2-oxoglutarate aminotransferase (EC 2.6.1.1), encoded by CDC33376.1 or CDC33405.1 or CDC33635.1.
- L-Glutamine + D-fructose-6-phosphate ⇌ L-Glutamate + D-Glucosamine phosphate in the cytosol. L-glutamine:D-fructose-6-phosphate isomerase (deaminating) (EC 2.6.1.16), encoded by CDC33122.1.
- ATP + NH3 + L-Glutamate → ADP + Phosphate + L-Glutamine + H+ in the cytosol. L-Glutamate:ammonia ligase (ADP-forming) (EC 6.3.1.2), encoded by CDC33366.1.
- L-Glutamine + H2O + ATP + L-Aspartate → L-Asparagine + PPi + AMP + L-Glutamate + 2 H+ in the cytosol. L-aspartate:L-glutamine amido-ligase (AMP-forming) (EC 6.3.5.4), encoded by CDC33605.1.
- H2O + NADP + L-Glutamate ⇌ NADPH + NH3 + 2-Oxoglutarate + H+ in the cytosol. L-Glutamate:NADP+ oxidoreductase (deaminating) (EC 1.4.1.3, 1.4.1.4), encoded by CDC32678.1 or CDC32874.1 or CDC33363.1.
- NADP + 2 L-Glutamate ⇌ NADPH + 2-Oxoglutarate + L-Glutamine + H+ in the cytosol. L-Glutamate:NADP+ oxidoreductase (transaminating) (EC 1.4.1.13), encoded by CDC33363.1.
- H2O + L-Glutamine → NH3 + L-Glutamate in the cytosol. L-Glutamine amidohydrolase (EC 3.5.1.2, 3.5.1.38, 6.3.5.4), encoded by CDC33428.1 or CDC33451.1 or CDC33427.1 or CDC33452.1 or CDC33770.1.
- 6-O-phosphonato-beta-D-fructofuranose + L-Glutamine → L-Glutamate + D-Glucosamine phosphate in the cytosol. L-glutamine:D-fructose-6-phosphate isomerase (deaminating) (EC 2.6.1.16), no gene assigned.
- H2O + 2 ATP + CO2 + NH3 → Carbamoylphosphate + 2 ADP + Phosphate + 3 H+ in the cytosol. Carbon-dioxide:ammonia ligase (ADP-forming,carbamate-phosphorylating) (EC 6.3.4.16, 6.3.4.16-), encoded by CDC33173.1.
- Citrulline + ATP + L-Aspartate → PPi + AMP + 2 H+ + L-Argininosuccinate in the cytosol. L-Citrulline:L-aspartate ligase (AMP-forming) (EC 6.3.4.5), encoded by CDC33549.1.
- L-Argininosuccinate ⇌ L-Arginine + Fumarate in the cytosol. 2-(Nomega-L-arginino)succinate arginine-lyase (fumarate-forming) (EC 4.3.2.1), encoded by CDC33453.1.